Glucosinolate biosynthesis in Thermosipho africanus (strain TCF52B)
Subsystem of Path2Models BMID000000140764, a genome-scale metabolic model of Thermosipho africanus (strain TCF52B). It holds 3 reactions and 2 genes.
The model assigns no subsystems; reactions are grouped by the KEGG pathway of their KEGG reaction, so a group may be only a fragment of its pathway. Arrows are two-way because the pipeline did not curate directions.

- 3-methyl-2-oxobutanoate + L-glutamate <=> L-valine zwitterion + 2-oxoglutarate in the intracellular. L-Valine:2-oxoglutarate aminotransferase (EC 2.6.1.42, 2.6.1.6), encoded by THA_913 or MetaCyc_GJOH_939_MONOMER.
- 2-oxoglutarate + L-isoleucine zwitterion <=> (S)-3-methyl-2-oxovalerate + L-glutamate in the intracellular. L-Isoleucine:2-oxoglutarate aminotransferase (EC 2.6.1.42, 2.6.1.67), encoded by THA_913 or MetaCyc_GJOH_939_MONOMER.
- 4-methyl-2-oxopentanoate + L-glutamate <=> L-leucine zwitterion + 2-oxoglutarate in the intracellular. L-Leucine:2-oxoglutarate aminotransferase (EC 2.6.1.42, 2.6.1.6, 2.6.1.67), encoded by THA_913 or MetaCyc_GJOH_939_MONOMER.